418136.12 (emmamglass/PATHGENN): Thiamine metabolism
Organism: Francisella tularensis subsp. tularensis WY96-3418
8 reactions and 5 genes.
The model file names no subsystems; reactions are grouped by the subsystem or pathway that their identifiers have in BiGG, VMH, KEGG or MetaCyc, so a group may be only a fragment of its pathway.
The model names genes by KEGG entries, such as lol:LACOL_1642. These are probably homologs, not this organism's own genes.

reaction | equation | compartment | EC | gene rule | PMID
Hydroxyethylthiazole Kinase | 4-Methyl-5--2-hydroxyethyl-thiazole + ATP <-> 4-Methyl-5--2-phosphoethyl-thiazole + ADP + H+ | cytosol | 2.7.1.50 | lol:LACOL_1642 | -
1-Deoxy-D-Xylulose-5-Phosphate Synthase | Pyruvate + H+ + Glyceraldehyde3-phosphate -> 1-deoxy-D-xylulose5-phosphate + CO2 | cytosol | 2.2.1.7 | ftu:FTT_1018c | -
ATP:4-amino-2-methyl-5-phosphomethylpyrimidine phosphotransferase | 4-Amino-5-phosphomethyl-2-methylpyrimidine + ATP -> 4-Amino-2-methyl-5-diphosphomethylpyrimidine + ADP | cytosol | 2.7.4.7 | - | -
Thiamine-Phosphate Diphosphorylase | 2 H+ + 4-Amino-2-methyl-5-diphosphomethylpyrimidine + 2-(2-Carboxy-4-methylthiazol-5-yl)ethyl phosphate -> CO2 + PPi + Thiamine phosphate | cytosol | 2.5.1.3 | - | -
Rxnqt-4191.D | Thiamine phosphate + H2O -> Thiamin + Phosphate + H+ | cytosol | 3.1.3.-, 3.1.3.100, 3.1.3.2 | psuu:Psuf_007680 or ftw:FTW_1587 | -
Thiamine Pyrophosphokinase | ATP + Thiamin <-> AMP + TPP + H+ | cytosol | 2.7.6.2 | ftw:FTW_1482 | -
Thiamin Diphosphate Phosphohydrolase | TPP + H2O <-> Phosphate + H+ + Thiamine phosphate | cytosol | 3.6.1.15 | psuu:Psuf_007680 or ftw:FTW_1587 | -
rxn40448_c | 2-carboxylate-4-methyl-5-beta-(ethyl adenosine 5-diphosphate) thiazole + H2O -> 2-(2-Carboxy-4-methylthiazol-5-yl)ethyl phosphate + AMP + 2 H+ | cytosol | - | - | -

Genes: lol:LACOL_1642, psuu:Psuf_007680, ftw:FTW_1587, ftu:FTT_1018c, ftw:FTW_1482